Cardiolipin Biosynthesis CL(18:1(11Z)/18:1(11Z)/22:0/22:1(13Z)) (SMP0081780, PW082796)

Organism: Arabidopsis thaliana
Category: Metabolite Pathway / Metabolic

Summary:
Cardiolipin (CL) is an important component of the inner mitochondrial membrane, and it is essential for the optimal function of numerous enzymes that are involved in mitochondrial energy metabolism (Wikipedia). Cardiolipin biosynthesis occurs mainly in the mitochondria. All membrane-localized enzymes are coloured dark green in the image. First, dihydroxyacetone phosphate (or glycerone phosphate) from glycolysis is used by the chloroplastic enzyme glycerol-3-phosphate dehydrogenase [NAD(+)] to synthesize sn-glycerol 3-phosphate. Second, the mitochondrial enzyme glycerol-3-phosphate acyltransferase esterifies an acyl-group to the sn-1 position of sn-glycerol 3-phosphate to form 1-acyl-sn-glycerol 3-phosphate (lysophosphatidic acid or LPA). Third, the enzyme 1-acyl-sn-glycerol-3-phosphate acyltransferase converts LPA into phosphatidic acid (PA or 1,2-diacyl-sn-glycerol 3-phosphate) by esterifying an acyl-group to the sn-2 position of the glycerol backbone. PA is then transferred to the inner mitochondrial membrane to continue cardiolipin synthesis. Fourth, magnesium-dependent phosphatidate cytidylyltransferase catalyzes the conversion of PA into CDP-diacylglycerol. Fifth, CDP-diacylglycerol--glycerol-3-phosphate 3-phosphatidyltransferase synthesizes phosphatidylglycerophosphate (PGP). Sixth, phosphatidylglycerophosphatase and protein-tyrosine phosphatase dephosphorylates PGP to form phosphatidylglycerol (PG). Last, cardiolipin synthase catalyzes the synthesis of cardiolipin by transferring a phosphatidyl group from a second CDP-diacylglycerol to PG. It requires a divalent metal cation cofactor.

Proteins:
Cardiolipin synthase (CMP-forming), mitochondrial (CLS, Q93YW7); Phosphatidate cytidylyltransferase 1 (CDS1, O04928); 1-acyl-sn-glycerol-3-phosphate acyltransferase 3 (LPAT3, Q9SYC8); Putative dual specificity protein phosphatase DSP8 (AT2G35680, Q9ZQP1); glycerol-3-phosphate acyltransferase 1 (GPAT1, Q9SHJ5); CDP-diacylglycerol--glycerol-3-phosphate 3-phosphatidyltransferase 1, chloroplastic (PGP1, O80952); Glycerol-3-phosphate dehydrogenase [NAD(+)] 1, chloroplastic (DHAPRD, Q9SCX9)

Metabolites:
CDP-DG(18:1(11Z)/18:1(11Z)); CDP-DG(22:0/22:1(13Z)); CL(18:1(11Z)/18:1(11Z)/22:0/22:1(13Z)); Coenzyme A; Cytidine monophosphate; Cytidine triphosphate; Dihydroxyacetone phosphate; Glycerol 3-phosphate; Hydrogen Ion; LPA(18:1(11Z)/0:0); NAD; NADH; PA(18:1(11Z)/18:1(11Z)); PG(18:1(11Z)/18:1(11Z)); PGP(18:1(11Z)/18:1(11Z)); Phosphate; Pyrophosphate; Water; cis-Vaccenoyl-CoA

Steps:
1. NADH + Dihydroxyacetone phosphate + Hydrogen Ion => NAD + Glycerol 3-phosphate; catalyst: Glycerol-3-phosphate dehydrogenase [NAD(+)], chloroplastic (DHAPRD)
2. Glycerol 3-phosphate + cis-Vaccenoyl-CoA => Coenzyme A + LPA(18:1(11Z)/0:0); catalyst: glycerol-3-phosphate acyltransferase 1 (GPAT1)
3. LPA(18:1(11Z)/0:0) + cis-Vaccenoyl-CoA => Coenzyme A + PA(18:1(11Z)/18:1(11Z)); catalyst: 1-acyl-sn-glycerol-3-phosphate acyltransferase 3 (LPAT3)
4. Transport: PA(18:1(11Z)/18:1(11Z)) [Mitochondrial Outer Membrane] => PA(18:1(11Z)/18:1(11Z)) [Mitochondrial Inner Membrane]
5. Cytidine triphosphate + PA(18:1(11Z)/18:1(11Z)) => Pyrophosphate + CDP-DG(18:1(11Z)/18:1(11Z)); catalyst: Phosphatidate cytidylyltransferase 1 (CDS1); EC 2.7.7.41
6. CDP-DG(18:1(11Z)/18:1(11Z)) + Glycerol 3-phosphate => Cytidine monophosphate + PGP(18:1(11Z)/18:1(11Z)); catalyst: CDP-diacylglycerol--glycerol-3-phosphate 3-phosphatidyltransferase 1, chloroplastic (PGP1); EC 2.7.8.5
7. Water + PGP(18:1(11Z)/18:1(11Z)) => Phosphate + PG(18:1(11Z)/18:1(11Z)); catalyst: Putative dual specificity protein phosphatase DSP8 (AT2G35680)
8. CDP-DG(22:0/22:1(13Z)) + PG(18:1(11Z)/18:1(11Z)) => Cytidine monophosphate + CL(18:1(11Z)/18:1(11Z)/22:0/22:1(13Z)); catalyst: Cardiolipin synthase (CMP-forming), mitochondrial (CLS)

Linked pathways:
Glycolysis via Dihydroxyacetone phosphate

References:
PMID 22409430, PMID 22303259, PMID 9628582, PMID 27862469, PMID 14593172, PMID 12897259, PMID 11130712, PMID 14993207, PMID 9085581, PMID 12068104, PMID 10617197